One subsystem of . (ModelSEED/MicrobiomeNotebooks), a genome-scale metabolic model of Streptococcus thermophilus: 9 reactions and 9 genes.
The model file names no subsystems; reactions are grouped by the subsystem or pathway that their identifiers have in BiGG, VMH, KEGG or MetaCyc, so a group may be only a fragment of its pathway.

1. N-Acetyl-D-glucosamine-6-phosphate amidohydrolase, EC 3.5.1.25
   H2O + N-Acetyl-D-glucosamine 6-phosphate <=> Acetate + D-Glucosamine phosphate  (cytosol)
   Genes: KJODLM_03165

2. D-glucosamine-6-phosphate aminohydrolase (ketol isomerizing), EC 3.5.99.6
   H2O + D-Glucosamine phosphate => NH3 + D-fructose-6-phosphate  (cytosol)
   Genes: KJODLM_03585

3. D-Glucosamine 1-phosphate 1,6-phosphomutase, EC 5.4.2.10
   D-Glucosamine1-phosphate <=> D-Glucosamine phosphate  (cytosol)
   Genes: KJODLM_07375

4. UDP-N-acetylmuramate:NADP+ oxidoreductase, EC 1.1.1.158, 1.3.1.98
   NADP + UDP-MurNAc <=> NADPH + H+ + UDP-N-acetylglucosamine enolpyruvate  (cytosol)
   Genes: KJODLM_08915 or KJODLM_08915

5. chitobiose N-acetylglucosaminohydrolase, EC 3.2.1.52
   H2O + Chitobiose => 2 N-Acetyl-D-glucosamine  (cytosol)
   Genes: KJODLM_05575

6. Acetyl-CoA:D-glucosamine-1-phosphate N-acetyltransferase, EC 2.3.1.157
   Acetyl-CoA + D-Glucosamine1-phosphate => CoA + H+ + N-Acetyl-D-glucosamine1-phosphate  (cytosol)
   Genes: KJODLM_03695 and KJODLM_03695

7. UTP:N-acetyl-alpha-D-glucosamine-1-phosphate uridylyltransferase, EC 2.7.7.23
   UTP + N-Acetyl-D-glucosamine1-phosphate => PPi + UDP-N-acetylglucosamine  (cytosol)
   Genes: KJODLM_03695 and KJODLM_03695

8. Phosphoenolpyruvate:UDP-N-acetyl-D-glucosamine 1-carboxyvinyl-transferase, EC 2.5.1.7
   UDP-N-acetylglucosamine + Phosphoenolpyruvate => Phosphate + UDP-N-acetylglucosamine enolpyruvate  (cytosol)
   Genes: KJODLM_06870 or KJODLM_09030

9. UDP-N-acetyl-D-glucosamine 4-epimerase, EC 5.1.3.2, 5.1.3.7
   UDP-N-acetylglucosamine => UDP-N-acetyl-D-galactosamine  (cytosol)
   Genes: KJODLM_08205

Subsystem: Amino sugar and nucleotide sugar metabolism